Path2Models BMID000000142584: Peptidoglycan biosynthesis
Organism: Raoultella ornithinolytica B6
14 reactions and 11 genes.
The model assigns no subsystems; reactions are grouped by the KEGG pathway of their KEGG reaction, so a group may be only a fragment of its pathway. Arrows are two-way because the pipeline did not curate directions.

reaction | equation | compartment | EC | gene rule | PMID
MNXR5251_i: UDP-N-acetylmuramoyl-L-alanyl-D-glutamyl-meso-2,6-diaminoheptanedioate:D-alanyl-D-alanine ligase(ADP-forming) | H(+) + UDP-N-acetylmuramoyl-L-alanyl-D-glutamyl-6-carboxy-L-lysyl-D-alanyl-D-alanine + ADP + phosphate <=> UDP-N-acetylmuramoyl-L-alanyl-D-gamma-glutamyl-meso-2,6-diaminoheptanedioate(4-) + ATP + D-alanyl-D-alanine | intracellular | 6.3.2.10, 6.3.2.15 | RORB6_14790 | -
MNXR614_i: D-alanine:D-alanine ligase (ADP-forming) | H(+) + D-alanyl-D-alanine + ADP + phosphate <=> 2 D-alanine zwitterion + ATP | intracellular | 6.3.2.4 | RORB6_13625 or RORB6_14760 | -
MNXR56012_i: UDP-N-acetylmuramoyl-L-alanyl-D-glutamyl-L-lysine:alanyl-D-alanine ligase (ADP-forming) | H(+) + ADP + UDP-N-acetyl-alpha-D-muramoyl-L-alanyl-gamma-D-glutamyl-L-lysyl-D-alanyl-D-alanine + phosphate <=> ATP + D-alanyl-D-alanine + UDP-N-acetylmuramoyl-L-alanyl-D-gamma-glutamyl-L-lysine(3-) | intracellular | 6.3.2.10 | RORB6_14790 | -
MNXR5186_i: UDP-N-acetylmuramoyl-L-alanyl-D-glutamate:(L)-meso-2,6-diaminoheptanedioate gamma-ligase (ADP-forming) | H(+) + UDP-N-acetylmuramoyl-L-alanyl-D-gamma-glutamyl-meso-2,6-diaminoheptanedioate(4-) + ADP + phosphate <=> ATP + meso-2,6-diaminopimelic acid dizwitterion + UDP-N-acetylmuramoyl-L-alanyl-D-glutamate(4-) | intracellular | 6.3.2.13 | RORB6_14795 | -
MNXR5205_i: UDP-N-acetylmuramoyl-L-alanine:D-glutamate ligase(ADP-forming) | H(+) + ADP + phosphate + UDP-N-acetylmuramoyl-L-alanyl-D-glutamate(4-) <=> UDP-N-acetylmuramoyl-L-alaninate(3-) + ATP + D-glutamate | intracellular | 6.3.2.9 | RORB6_14780 | -
MNXR55986_i: UDP-N-acetylmuramate:L-alanine ligase (ADP-forming) | H(+) + UDP-N-acetylmuramoyl-L-alaninate(3-) + ADP + phosphate <=> ATP + L-alanine zwitterion + UDP-N-acetyl-alpha-D-muramate | intracellular | 6.3.2.8 | RORB6_14765 | -
MNXR56251_i: UDP-N-acetylmuramate:NADP+ oxidoreductase | H(+) + NADH(2-) + UDP-N-acetyl-3-O-(1-carboxylatovinyl)-alpha-D-glucosamine <=> UDP-N-acetyl-alpha-D-muramate + NAD(+) | intracellular | 1.1.1.158 | RORB6_17655 | -
MNXR55988_i: UDP-N-acetylmuramate:NADP+ oxidoreductase | H(+) + UDP-N-acetyl-3-O-(1-carboxylatovinyl)-alpha-D-glucosamine + NADPH <=> NADP(+) + UDP-N-acetyl-alpha-D-muramate | intracellular | 1.1.1.158 | RORB6_17655 | -
MNXR56541_i: undecaprenyl-diphosphate phosphohydrolase | H2O + Undecaprenyl diphosphate <=> H(+) + ditrans,octacis-undecaprenyl phosphate + phosphate | intracellular | 3.6.1.27 | RORB6_22005 | -
MNXR59903_i: UDPMurAc(oyl-L-Ala-D-gamma-Glu-L-Lys-D-Ala-D-Ala):undecaprenyl-phosphate phospho-N-acetylmuramoyl-pentapeptide-transferase | undecaprenyldiphosphonato-N-acetylmuramoyl-L-alanyl-D-gamma-glutamyl-L-lysyl-D-alanyl-D-alanine + UMP(2-) <=> UDP-N-acetyl-alpha-D-muramoyl-L-alanyl-gamma-D-glutamyl-L-lysyl-D-alanyl-D-alanine + ditrans,octacis-undecaprenyl phosphate | intracellular | 2.7.8.13 | RORB6_14785 | -
MNXR36199_i: UDP-N-acetylmuramoyl-L-alanyl-gamma-D-glutamyl-meso-2,6-diaminopimeloyl-D-alanyl-D-alanine:undecaprenyl-phosphate phospho-N-acetylmuramoyl-pentapeptide-transferase | UDP-N-acetylmuramoyl-L-alanyl-D-glutamyl-6-carboxy-L-lysyl-D-alanyl-D-alanine + ditrans,octacis-undecaprenyl phosphate <=> N-acetylmuramoyl-L-alanyl-D-glutamyl-meso-2,6-diaminopimelyl-D-alanyl-D-alanine-diphosphoundecaprenol + UMP(2-) | intracellular | 2.7.8.13 | RORB6_14785 | -
MNXR55985_i: UDP-N-acetyl-D-glucosamine:undecaprenyl-diphospho-N-acetylmuramoyl-L-alanyl-gamma-D-glutamyl-meso-2,6-diaminopimeloyl-D-alanyl-D-alanine 4-beta-N-acetylglucosaminlytransferase | H(+) + N-acetylmuramoyl-L-alanyl-D-glutamyl-meso-2,6-diaminopimelyl-D-alanyl-D-alanine-diphosphoundecaprenyl-N-acetylglucosamine + UDP <=> N-acetylmuramoyl-L-alanyl-D-glutamyl-meso-2,6-diaminopimelyl-D-alanyl-D-alanine-diphosphoundecaprenol + UDP-N-acetyl-alpha-D-glucosamine(2-) | intracellular | 2.4.1.227 | RORB6_14770 | -
MNXR55980_i: Phosphoenolpyruvate:UDP-N-acetyl-D-glucosamine 1-carboxyvinyl-transferase | UDP-N-acetyl-alpha-D-glucosamine(2-) + phosphoenolpyruvate <=> UDP-N-acetyl-3-O-(1-carboxylatovinyl)-alpha-D-glucosamine + phosphate | intracellular | 2.5.1.7 | RORB6_21415 | -
MNXR55984_i: UDP-N-acetyl-D-glucosamine:N-acetyl-alpha-D-muramyl(oyl-L-Ala-gamma-D-Glu-L-Lys-D-Ala-D-Ala)-diphosphoundecaprenol 4-beta-N-acetylglucosaminlytransferase | H(+) + undecaprenyldiphosphonato-N-acetyl-(N-acetylglucosaminyl)muramoyl-L-alanyl-gamma-D-glutamyl-L-lysyl-D-alanyl-D-alanine + UDP <=> undecaprenyldiphosphonato-N-acetylmuramoyl-L-alanyl-D-gamma-glutamyl-L-lysyl-D-alanyl-D-alanine + UDP-N-acetyl-alpha-D-glucosamine(2-) | intracellular | 2.4.1.227 | RORB6_14770 | -